One subsystem of AGORA2 Campylobacter jejuni subsp jejuni 6399, a genome-scale metabolic model of Campylobacter jejuni subsp jejuni 6399, version 2.01: 7 reactions and 10 genes.

1. arabinose-5-phosphate isomerase, EC 5.3.1.13
   D-ribulose 5-phosphate(2-) <=> D-Arabinose 5-phosphate  (cytosol)
   Genes: CJMHH3_RS00715

2. altronate hydrolase, EC 4.2.1.7
   D-Altronate => 2-Dehydro-3-deoxy-D-gluconate + H2O  (cytosol)
   Genes: WP_019108590.1 or WP_002779462.1

3. 2-dehydro-3-deoxygluconokinase, EC 2.7.1.178, 2.7.1.45
   2-Dehydro-3-deoxy-D-gluconate + ATP => 2-Dehydro-3-deoxy-D-gluconate 6-phosphate + ADP + H+  (cytosol)
   Genes: CJMHH3_RS05550

4. D ribose aldose ketose isomerase
   D-ribose <=> D-ribulose  (cytosol)
   Genes: CJMHH3_RS07450

5. L-ribulose-5-phosphate 3-epimerase, EC 5.1.3.22, 5.-.-.-
   L-Ribulose 5-phosphate <=> L-Xylulose 5-phosphate  (cytosol)
   Genes: 1111074.3.884_38.peg

6. UDPglucoseNAD+ oxidoreductase, EC 1.1.1.22
   H2O + 2 NAD+ + UDPglucose <=> 3 H+ + 2 NADH + UDP-D-glucuronate  (cytosol)
   Genes: WP_002851145.1 or CJMHH3_RS00705

7. xylose isomerase, EC 5.3.1.5
   aldehydo-D-xylose <=> D-xylulose  (cytosol)
   Genes: CJMHH3_RS01160 or WP_002855462.1

Genes: CJMHH3_RS00715, WP_019108590.1, WP_002779462.1, CJMHH3_RS05550, CJMHH3_RS07450, 1111074.3.884_38.peg, WP_002851145.1, CJMHH3_RS00705, CJMHH3_RS01160, WP_002855462.1

Subsystem: Pentose and glucuronate interconversions